Path2Models BMID000000142699: Fatty acid elongation
Organism: Helicobacter pylori Shi112
1 reaction and 1 gene.
The model assigns no subsystems; reactions are grouped by the KEGG pathway of their KEGG reaction, so a group may be only a fragment of its pathway. Arrows are two-way because the pipeline did not curate directions.

1. butanoyl-CoA:acetyl-CoA C-butanoyltransferase, EC 2.3.1.155, 2.3.1.16, 2.3.1.9
   CoA + 3-oxohexanoyl-CoA ⇌ acetyl-CoA(4-) + butanoyl-CoA  (intracellular)
   Genes: HPSH112_03570